Aliivibrio_salmonicida_A_A25_bc69_testmultiplegenomes (TheMEMOLab/SalmonMicrobialGenomeAtlas_SMGA): Valine, leucine and isoleucine biosynthesis
Organism: Aliivibrio salmonicida
11 reactions and 11 genes.
The model file names no subsystems; reactions are grouped by the subsystem or pathway that their identifiers have in BiGG, VMH, KEGG or MetaCyc, so a group may be only a fragment of its pathway.

1. 2R 3S 3 methylmalate NAD plus oxidoreductase, EC 1.1.1.85
   CO2 + NADH + 2-Oxobutanoate <-> NAD+ + D-erythro-3-Methylmalate  (cytosol)
   Genes: Aliivibrio_salmonicida_A_A25_bc69__testmultiplegenomes.RAST.CDS.261

2. L Valine pyruvate aminotransferase, EC 2.6.1.66
   Pyruvate + L-Valine <-> L-Alanine + 3-Methyl-2-oxobutanoate  (cytosol)
   Genes: Aliivibrio_salmonicida_A_A25_bc69__testmultiplegenomes.RAST.CDS.6

3. acetyl CoA 3 methyl 2 oxobutanoate C acetyltransferase thioester hydrolysing carboxymethyl forming, EC 2.3.3.13, 4.1.3.12
   H2O + Acetyl-CoA + 3-Methyl-2-oxobutanoate -> H+ + CoA + 3-Carboxy-3-hydroxy-4-methylpentanoate  (cytosol)
   Genes: Aliivibrio_salmonicida_A_A25_bc69__testmultiplegenomes.RAST.CDS.262

4. 2 Isopropylmalate hydro lyase, EC 4.2.1.33
   3-Carboxy-3-hydroxy-4-methylpentanoate <-> H2O + 2-Isopropylmaleate  (cytosol)
   Genes: Aliivibrio_salmonicida_A_A25_bc69__testmultiplegenomes.RAST.CDS.259 or (Aliivibrio_salmonicida_A_A25_bc69__testmultiplegenomes.RAST.CDS.259 and Aliivibrio_salmonicida_A_A25_bc69__testmultiplegenomes.RAST.CDS.260) or Aliivibrio_salmonicida_A_A25_bc69__testmultiplegenomes.RAST.CDS.260

5. 3 Isopropylmalate hydro lyase, EC 4.2.1.33
   3-Carboxy-2-hydroxy-4-methylpentanoate <-> H2O + 2-Isopropylmaleate  (cytosol)
   Genes: Aliivibrio_salmonicida_A_A25_bc69__testmultiplegenomes.RAST.CDS.259 or (Aliivibrio_salmonicida_A_A25_bc69__testmultiplegenomes.RAST.CDS.259 and Aliivibrio_salmonicida_A_A25_bc69__testmultiplegenomes.RAST.CDS.260) or Aliivibrio_salmonicida_A_A25_bc69__testmultiplegenomes.RAST.CDS.260

6. 3 Isopropylmalate NAD plus oxidoreductase, EC 1.1.1.85
   NAD+ + 3-Carboxy-2-hydroxy-4-methylpentanoate <-> H+ + NADH + 3-Carboxy-4-methyl-2-oxopentanoate  (cytosol)
   Genes: Aliivibrio_salmonicida_A_A25_bc69__testmultiplegenomes.RAST.CDS.261

7. R01652
   H+ + 3-Carboxy-4-methyl-2-oxopentanoate -> CO2 + 4-Methyl-2-oxopentanoate  (cytosol)
   Genes: unknown gene

8. 2 3 Dihydroxy 3 methylbutanoate NADP plus oxidoreductase isomerizing, EC 1.1.1.86
   NADP+ + (R)-2,3-Dihydroxy-3-methylbutanoate <-> H+ + NADPH + 2-Oxo-3-hydroxyisovalerate  (cytosol)
   Genes: Aliivibrio_salmonicida_A_A25_bc69__testmultiplegenomes.RAST.CDS.2800

9. 2 3 Dihydroxy 3 methylpentanoate NADP plus oxidoreductase isomerizing, EC 1.1.1.86
   NADP+ + (R)-2,3-Dihydroxy-3-methylpentanoate <-> H+ + NADPH + (R)-3-Hydroxy-3-methyl-2-oxopentanoate  (cytosol)
   Genes: Aliivibrio_salmonicida_A_A25_bc69__testmultiplegenomes.RAST.CDS.2800

10. 2 3 Dihydroxy 3 methylpentanoate hydro lyase, EC 4.2.1.9
   (R)-2,3-Dihydroxy-3-methylpentanoate -> H2O + (S)-3-Methyl-2-oxopentanoate  (cytosol)
   Genes: Aliivibrio_salmonicida_A_A25_bc69__testmultiplegenomes.RAST.CDS.2830

11. pyruvate 2 oxobutanoate acetaldehydetransferase decarboxylating, EC 2.2.1.6
   H+ + Pyruvate + 2-Oxobutanoate -> CO2 + (S)-2-Aceto-2-hydroxybutanoate  (cytosol)
   Genes: (Aliivibrio_salmonicida_A_A25_bc69__testmultiplegenomes.RAST.CDS.2546 or Aliivibrio_salmonicida_A_A25_bc69__testmultiplegenomes.RAST.CDS.2828) or (Aliivibrio_salmonicida_A_A25_bc69__testmultiplegenomes.RAST.CDS.2829 or Aliivibrio_salmonicida_A_A25_bc69__testmultiplegenomes.RAST.CDS.2545)

Genes: Aliivibrio_salmonicida_A_A25_bc69__testmultiplegenomes.RAST.CDS.261, Aliivibrio_salmonicida_A_A25_bc69__testmultiplegenomes.RAST.CDS.262, Aliivibrio_salmonicida_A_A25_bc69__testmultiplegenomes.RAST.CDS.6, Aliivibrio_salmonicida_A_A25_bc69__testmultiplegenomes.RAST.CDS.259, Aliivibrio_salmonicida_A_A25_bc69__testmultiplegenomes.RAST.CDS.260, Aliivibrio_salmonicida_A_A25_bc69__testmultiplegenomes.RAST.CDS.2800, Aliivibrio_salmonicida_A_A25_bc69__testmultiplegenomes.RAST.CDS.2830, Aliivibrio_salmonicida_A_A25_bc69__testmultiplegenomes.RAST.CDS.2546, Aliivibrio_salmonicida_A_A25_bc69__testmultiplegenomes.RAST.CDS.2828, Aliivibrio_salmonicida_A_A25_bc69__testmultiplegenomes.RAST.CDS.2829, Aliivibrio_salmonicida_A_A25_bc69__testmultiplegenomes.RAST.CDS.2545